Pathway: Biosynthesis of amino acids - Vidua chalybeata (village indigobird)
KEGG pathway vcha01230
Organism: Vidua chalybeata (village indigobird) (Eukaryotes > Animals > Birds > Passeriformes)
Projected from a reference pathway through KEGG orthologs, so not all of it need apply to this organism.
Only part of this genome's gene assignments is listed here.
Class: Pathway map

This map presents a modular architecture of the biosynthesis pathways of twenty amino acids, which may be viewed as consisting of the core part and its extensions. The core part is the KEGG module for conversion of three-carbon compounds from glyceraldehyde-3P to pyruvate, together with the pathways around serine and glycine. This KEGG module is the most conserved one in the KEGG MODULE database and is found in almost all the completely sequenced genomes. The extensions are the pathways containing the reaction modules RM001, RM033, RM032, and RM002 for biosynthesis of branched-chain amino acids (left) and basic amino acids (bottom), and the pathways for biosynthesis of histidine and aromatic amino acids (top right). It is interesting to note that the so-called essential amino acids that cannot be synthesized in human and other organisms generally appear in these extensions. Furthermore, the bottom extension of basic amino acids appears to be most divergent containing multiple pathways for lysine biosynthesis and multiple gene sets for arginine biosynthesis.

Serine biosynthesis, glycerate-3P => serine (module M00020, complete in this genome):
Step 1: 3-Phospho-D-glycerate <=> 3-Phosphonooxypyruvate. 3-Phospho-D-glycerate + NAD+ <=> 3-Phosphonooxypyruvate + NADH + H+ (R01513, EC 1.1.1.95). Catalysed by D-3-phosphoglycerate dehydrogenase / 2-oxoglutarate reductase: PHGDH (128792045).
Step 2: 3-Phosphonooxypyruvate <=> O-Phospho-L-serine. O-Phospho-L-serine + 2-Oxoglutarate <=> 3-Phosphonooxypyruvate + L-Glutamate (R04173, EC 2.6.1.52). Catalysed by phosphoserine aminotransferase: PSAT1 (128782127).
Step 3: O-Phospho-L-serine => L-Serine. O-Phospho-L-serine + H2O <=> L-Serine + Orthophosphate (R00582, EC 3.1.3.3). Catalysed by phosphoserine phosphatase: PSPH (128798205).

Citrate cycle, first carbon oxidation, oxaloacetate => 2-oxoglutarate (module M00010, complete in this genome):
Step 1: Oxaloacetate + Acetyl-CoA => Citrate. Reaction R00351.
Step 2: Citrate => Isocitrate. Citrate <=> cis-Aconitate + H2O (R01325, EC 4.2.1.3). Catalysed by aconitate hydratase: ACO2 (128787918), ACO1 (128802500). Then: Isocitrate <=> cis-Aconitate + H2O (R01900, EC 4.2.1.3). Catalysed by aconitate hydratase: ACO2, ACO1. Alternatively: Citrate <=> Isocitrate (R01324, EC 4.2.1.3). Catalysed by aconitate hydratase: ACO2, ACO1.
Step 3: Isocitrate => 2-Oxoglutarate. Isocitrate + NADP+ <=> Oxalosuccinate + NADPH + H+ (R01899, EC 1.1.1.42). Catalysed by isocitrate dehydrogenase: IDH1 (128790830), IDH2 (128794440). Then: Oxalosuccinate <=> 2-Oxoglutarate + CO2 (R00268, EC 1.1.1.42). Catalysed by isocitrate dehydrogenase: IDH1, IDH2. Alternatively: Isocitrate + NADP+ <=> 2-Oxoglutarate + CO2 + NADPH + H+ (R00267, EC 1.1.1.42). Catalysed by isocitrate dehydrogenase: IDH1, IDH2. Alternatively: Isocitrate + NAD+ <=> 2-Oxoglutarate + CO2 + NADH + H+ (R00709, EC 1.1.1.41). Catalysed by isocitrate dehydrogenase (NAD+): IDH3B (128787596), IDH3A (128794500), IDH3G (128801880).

Arginine biosynthesis, ornithine => arginine (module M00844, complete in this genome):
Step 1: Carbamoyl phosphate + L-Ornithine => L-Citrulline. Carbamoyl phosphate + L-Ornithine <=> Orthophosphate + L-Citrulline (R01398, EC 2.1.3.3). Catalysed by ornithine carbamoyltransferase: OTC (128784246).
Step 2: L-Citrulline + L-Aspartate => N-(L-Arginino)succinate. ATP + L-Citrulline + L-Aspartate <=> AMP + Diphosphate + N-(L-Arginino)succinate (R01954, EC 6.3.4.5). Catalysed by argininosuccinate synthase: ASS1 (128798681).
Step 3: N-(L-Arginino)succinate => L-Arginine + Fumarate. N-(L-Arginino)succinate <=> Fumarate + L-Arginine (R01086, EC 4.3.2.1). Catalysed by argininosuccinate lyase: 128798046, ASL (128798054).

Glycolysis, core module involving three-carbon compounds (module M00002, partly present):
Step 1: Glycerone phosphate <=> D-Glyceraldehyde 3-phosphate. D-Glyceraldehyde 3-phosphate <=> Glycerone phosphate (R01015, EC 5.3.1.1). Catalysed by triosephosphate isomerase (TIM): TPI1 (128784745).
Step 2: D-Glyceraldehyde 3-phosphate <=> 3-Phospho-D-glyceroyl phosphate. Reaction R01061 or R01063.
Step 3: 3-Phospho-D-glyceroyl phosphate <=> 3-Phospho-D-glycerate. ATP + 3-Phospho-D-glycerate <=> ADP + 3-Phospho-D-glyceroyl phosphate (R01512, EC 2.7.2.3). Catalysed by phosphoglycerate kinase: PGK1 (128795289).
Step 4: 3-Phospho-D-glycerate <=> 2-Phospho-D-glycerate. 2-Phospho-D-glycerate <=> 3-Phospho-D-glycerate (R01518, EC 5.4.2.11). Catalysed by 2,3-bisphosphoglycerate-dependent phosphoglycerate mutase: PGAM1 (128791258).
Step 5: 2-Phospho-D-glycerate <=> Phosphoenolpyruvate. 2-Phospho-D-glycerate <=> Phosphoenolpyruvate + H2O (R00658, EC 4.2.1.11). Catalysed by enolase 4: ENO4 (128791595).
Step 6: Phosphoenolpyruvate => Pyruvate. ATP + Pyruvate <=> ADP + Phosphoenolpyruvate (R00200, EC 2.7.1.40). Catalysed by pyruvate kinase: PKM (128794862).

Further reactions:
- L-Threonine => 2-Oxobutanoate. L-Threonine <=> 2-Oxobutanoate + Ammonia (R00996, EC 4.3.1.19). Catalysed by threonine dehydratase: 128791888.
- L-Methionine => S-Adenosyl-L-methionine. Orthophosphate + Diphosphate + S-Adenosyl-L-methionine <=> ATP + L-Methionine + H2O (R00177, EC 2.5.1.6). Catalysed by S-adenosylmethionine synthetase: MAT1A (128791775), MAT2B (128795643), MAT2A (128800899).
- N-Acetylornithine => L-Ornithine. N-Acetylornithine + H2O <=> Acetate + L-Ornithine (R00669, EC 3.5.1.14). Catalysed by aminoacylase: ACY1 (128793983).
- L-Arginine => L-Ornithine + Urea. L-Arginine + H2O <=> L-Ornithine + Urea (R00551, EC 3.5.3.1). Catalysed by arginase: ARG2 (128789023).
- D-Ribulose 5-phosphate <=> D-Ribose 5-phosphate. D-Ribose 5-phosphate <=> D-Ribulose 5-phosphate (R01056, EC 5.3.1.6). Catalysed by ribose 5-phosphate isomerase A: RPIA (128787316).
- D-Fructose 6-phosphate <=> D-Fructose 1,6-bisphosphate. ATP + D-Fructose 6-phosphate <=> ADP + D-Fructose 1,6-bisphosphate (R00756, EC 2.7.1.11). Catalysed by 6-phosphofructokinase 1: PFKP (128787389), PFKL (128793060), PFKM (128801529).
- D-Fructose 1,6-bisphosphate <=> D-Glyceraldehyde 3-phosphate. D-Fructose 1,6-bisphosphate <=> Glycerone phosphate + D-Glyceraldehyde 3-phosphate (R01068, EC 4.1.2.13). Catalysed by fructose-bisphosphate aldolase, class I: ALDOC (128798236), ALDOA (128802313).
- Phenylpyruvate => L-Phenylalanine. L-Phenylalanine + 2-Oxoglutarate <=> Phenylpyruvate + L-Glutamate (R00694, EC 2.6.1.1). Catalysed by aspartate aminotransferase, mitochondrial: GOT2 (128793489).
- 3-(4-Hydroxyphenyl)pyruvate => L-Tyrosine. L-Tyrosine + 2-Oxoglutarate <=> 3-(4-Hydroxyphenyl)pyruvate + L-Glutamate (R00734, EC 2.6.1.1). Catalysed by aspartate aminotransferase, mitochondrial: GOT2.
- D-Ribose 5-phosphate => 5-Phospho-alpha-D-ribose 1-diphosphate. ATP + D-Ribose 5-phosphate <=> AMP + 5-Phospho-alpha-D-ribose 1-diphosphate (R01049, EC 2.7.6.1). Catalysed by ribose-phosphate pyrophosphokinase: PRPS2 (128783782), PRPS1 (128795322).
- Pyruvate => Oxaloacetate. ATP + Pyruvate + HCO3- <=> ADP + Orthophosphate + Oxaloacetate (R00344, EC 6.4.1.1). Catalysed by pyruvate carboxylase: PC (128801931).
- L-Aspartate <=> Oxaloacetate. L-Aspartate + 2-Oxoglutarate <=> Oxaloacetate + L-Glutamate (R00355, EC 2.6.1.1). Catalysed by aspartate aminotransferase, mitochondrial: GOT2.
- L-Aspartate => L-Asparagine. ATP + L-Aspartate + L-Glutamine + H2O <=> AMP + Diphosphate + L-Asparagine + L-Glutamate (R00578, EC 6.3.5.4). Catalysed by asparagine synthase (glutamine-hydrolysing): ASNS (128795336).
- L-Glutamate => L-Glutamine. ATP + L-Glutamate + Ammonia <=> ADP + Orthophosphate + L-Glutamine (R00253, EC 6.3.1.2). Catalysed by glutamine synthetase: GLUL (128792182).
- L-Serine => Pyruvate. L-Serine <=> Pyruvate + Ammonia (R00220, EC 4.3.1.19). Catalysed by threonine dehydratase: 128791888.

Modules complete in this genome:
- Serine biosynthesis, glycerate-3P => serine (M00020)
- Citrate cycle, first carbon oxidation, oxaloacetate => 2-oxoglutarate (M00010)
- PRPP biosynthesis, ribose-5P => PRPP (M00005)
- Arginine biosynthesis, ornithine => arginine (M00844)
